One subsystem of AGORA2 Bacillus atrophaeus Detrick 2, a genome-scale metabolic model of Bacillus atrophaeus Detrick 2, version 2.01: 4 reactions and 6 genes.

1. Adenine Phosphoribosyltransferase, EC 2.4.2.7, 2.4.2.8
   Adenine + 5-Phospho-alpha-D-ribose 1-diphosphate → AMP + Diphosphate  (cytosol)
   Genes: BATRDET2_RS03735 or AAHT65_RS20765

2. Guanine Phosphoribosyltransferase, EC 2.4.2.22, 2.4.2.7, 2.4.2.8
   Guanine + 5-Phospho-alpha-D-ribose 1-diphosphate → GMP + Diphosphate  (cytosol)
   Genes: BATRDET2_RS04820

3. Hypoxanthine Phosphoribosyltransferase (Hypoxanthine), EC 2.4.2.8
   Hypoxanthine + 5-Phospho-alpha-D-ribose 1-diphosphate → IMP + Diphosphate  (cytosol)
   Genes: BATRDET2_RS04820

4. uracil phosphoribosyltransferase, EC 2.4.2.9
   5-Phospho-alpha-D-ribose 1-diphosphate + uracil → Diphosphate + UMP  (cytosol)
   Genes: BATRDET2_RS17625 and (BATRDET2_RS07195 or upp or BATRDET2_RS17625)

Subsystem: Nucleotide salvage pathway